# Two-component system - Virgibacillus sp. MSP4-1
KEGG pathway vim02020
Organism: Virgibacillus sp. MSP4-1 (Prokaryotes > Bacteria > Bacilli > Virgibacillus)
Derived from the reference map by orthology, which does not show that the pathway is active here.
Class: Environmental Information Processing > Signal transduction

## Interactions and regulation (reference wiring, genes placed by orthology)
Key: -> activation, -| inhibition, => induced expression, =| repressed expression, --- binding, -+- dissociation, ..> indirect effect, -/- lost interaction, ... state change.
Orthophosphate is linked to GWK91_08515 [phoR] (relation type not given)
GWK91_08515 [phoR] -> GWK91_00375 [phoB1]/GWK91_08520 [phoB1] (phosphorylation)
GWK91_00375 [phoB1]/GWK91_08520 [phoB1] => GWK91_16360 [ALP]
GWK91_10225 [degS] -> GWK91_10220 [degU]/GWK91_10980 [degU] (phosphorylation)
Bacitracin/Ramoplanin A2/Vancomycin is linked to GWK91_01020 [liaS]/GWK91_14460 [liaS] (relation type not given)
GWK91_01020 [liaS]/GWK91_14460 [liaS] -> GWK91_01025 [liaR]/GWK91_14465 [liaR] (phosphorylation)
GWK91_01025 [liaR]/GWK91_14465 [liaR] => GWK91_14445 [liaI]; GWK91_14450 [liaH]; GWK91_01020 [liaS]/GWK91_14460 [liaS]; GWK91_01025 [liaR]/GWK91_14465 [liaR]
Oxygen is linked to GWK91_06500 [resE] (relation type not given)
GWK91_06500 [resE] -> GWK91_06505 [resD] (phosphorylation)
GWK91_06505 [resD] => GWK91_03865 [COX15]
walK -> GWK91_12480 [vicR]/GWK91_12985 [vicR] (phosphorylation)
GWK91_12265 [atoC] => GWK91_05460 [ACAT]/GWK91_10545 [ACAT]/GWK91_11790 [ACAT]
rpoN => GWK91_15815 [pilA]
the complex of GWK91_02385 [cheA] + GWK91_00815 [mcp] group (GWK91_00815 [mcp], GWK91_02370 [mcp], GWK91_02400 [mcp], GWK91_08880 [mcp], GWK91_10115 [mcp], GWK91_10135 [mcp], GWK91_10645 [mcp], GWK91_10985 [mcp], GWK91_11660 [mcp], GWK91_12240 [mcp], GWK91_12310 [mcp], GWK91_14280 [mcp]) + GWK91_02390 [cheW]/GWK91_04590 [cheW]/GWK91_10990 [cheW] -> GWK91_02220 [cheY] group (GWK91_02220 [cheY], GWK91_02395 [cheY], GWK91_04540 [cheY], GWK91_04985 [cheY]); GWK91_04585 [cheB] (phosphorylation)
GWK91_04585 [cheB] -| GWK91_00815 [mcp] group (demethylation)
GWK91_06320 [cheR] -> GWK91_00815 [mcp] group (methylation)
GWK91_14355 [arlS] -> GWK91_14350 [arlR] (phosphorylation)
GWK91_05885 [kinB] -> GWK91_11735 [spo0F] (phosphorylation)
GWK91_11735 [spo0F] -> GWK91_08035 [spo0B] (phosphorylation)
GWK91_08035 [spo0B] -> spo0A (phosphorylation)
GWK91_05680 [kinA] -> GWK91_11735 [spo0F] (phosphorylation)
Succinate/Fumarate is linked to GWK91_09630 [dctS] (relation type not given)
GWK91_09630 [dctS] -> GWK91_09625 [dctR] (phosphorylation)
GWK91_09635 [dctP] -> GWK91_09630 [dctS]
GWK91_10310 [yesM] -> GWK91_10305 [yesN] (phosphorylation)
flgM -| GWK91_04605 [fliA]

## Genes
GWK91_08515: PAS domain-containing protein [K07636; EC 2.7.13.3]
GWK91_00375: response regulator transcription factor [K07658]
GWK91_08520: response regulator transcription factor [K07658]
GWK91_16360: alkaline phosphatase [K01077; EC 3.1.3.1]
GWK91_07320: PstS family phosphate ABC transporter substrate-binding protein [K02040]
GWK91_00640: trypsin-like peptidase domain-containing protein [K04771; EC 3.4.21.107]
GWK91_03530: serine protease [K04771; EC 3.4.21.107]
GWK91_12440: PDZ domain-containing protein [K04771; EC 3.4.21.107]
GWK91_10150: flagellin [K02406]
GWK91_04605: FliA/WhiG family RNA polymerase sigma factor [K02405]
motP (GWK91_08815): flagellar motor protein MotP [K02556]
GWK91_02780: tripartite tricarboxylate transporter permease [K07793]
GWK91_06500: cell wall metabolism sensor histidine kinase WalK [K07651; EC 2.7.13.3]
GWK91_06505: response regulator transcription factor [K07775]
GWK91_03865: heme [K02259; EC 1.17.99.9]
walK (GWK91_12980): cell wall metabolism sensor histidine kinase WalK [K07652; EC 2.7.13.3]
GWK91_12480: response regulator transcription factor [K07668]
GWK91_12985: response regulator transcription factor [K07668]
dnaA (GWK91_13140): chromosomal replication initiator protein DnaA [K02313]
GWK91_00820: D-alanyl-D-alanine carboxypeptidase family protein [K07260; EC 3.4.17.14]
GWK91_14355: HAMP domain-containing histidine kinase [K18940; EC 2.7.13.3]
GWK91_14350: response regulator transcription factor [K18941]
GWK91_05680: PAS domain S-box protein [K02491; EC 2.7.13.3]
GWK91_05885: sporulation kinase [K07697; EC 2.7.13.3]
GWK91_11735: response regulator [K02490]
GWK91_08035: hypothetical protein [K06375; EC 2.7.-.-]
spo0A (GWK91_06990): sporulation transcription factor Spo0A [K07699]
GWK91_09630: sensor histidine kinase [K11691; EC 2.7.13.3]
GWK91_09625: response regulator [K11692]
GWK91_08585: NAD-dependent malic enzyme [K00027; EC 1.1.1.38]
GWK91_16510: OFA family MFS transporter [K08177]
GWK91_00060: nitrate reductase subunit alpha [K00370; EC 1.7.5.1, 1.7.99.-]
GWK91_05660: nitrate reductase subunit alpha [K00370; EC 1.7.5.1, 1.7.99.-]
GWK91_05820: nitrate reductase subunit alpha [K00370; EC 1.7.5.1, 1.7.99.-]
narH (GWK91_00065): nitrate reductase subunit beta [K00371; EC 1.7.5.1, 1.7.99.-]
narH (GWK91_05655): nitrate reductase subunit beta [K00371; EC 1.7.5.1, 1.7.99.-]
narH (GWK91_05815): nitrate reductase subunit beta [K00371; EC 1.7.5.1, 1.7.99.-]
narI (GWK91_00075): respiratory nitrate reductase subunit gamma [K00374; EC 1.7.5.1, 1.7.99.-]
narI (GWK91_05645): respiratory nitrate reductase subunit gamma [K00374; EC 1.7.5.1, 1.7.99.-]
narI (GWK91_05805): respiratory nitrate reductase subunit gamma [K00374; EC 1.7.5.1, 1.7.99.-]
narJ (GWK91_00070): nitrate reductase molybdenum cofactor assembly chaperone [K00373]
narJ (GWK91_05650): nitrate reductase molybdenum cofactor assembly chaperone [K00373]
narJ (GWK91_05810): nitrate reductase molybdenum cofactor assembly chaperone [K00373]
csrA (GWK91_10155): carbon storage regulator CsrA [K03563]
GWK91_10225: histidine kinase [K07777; EC 2.7.13.3]
GWK91_10220: response regulator transcription factor [K07692]
GWK91_10980: response regulator transcription factor [K07692]
GWK91_01020: sensor histidine kinase [K11617; EC 2.7.13.3]
GWK91_14460: sensor histidine kinase [K11617; EC 2.7.13.3]
GWK91_01025: response regulator transcription factor [K11618]
GWK91_14465: response regulator transcription factor [K11618]
GWK91_14445: flagellar basal body rod protein [K11619]
GWK91_14450: PspA/IM30 family protein [K11620]
GWK91_01015: cell wall-active antibiotics response protein [K11622]
GWK91_14455: cell wall-active antibiotics response protein [K11622]
GWK91_05865: Flp family type IVb pilin [K02651]
GWK91_15160: hypothetical protein [K02651]
cpaB (GWK91_05845): Flp pilus assembly protein CpaB [K02279]
GWK91_05840: AAA family ATPase [K02282]
GWK91_15140: AAA family ATPase [K02282]
GWK91_05835: CpaF family protein [K02283; EC 7.4.2.8]
GWK91_15145: CpaF family protein [K02283; EC 7.4.2.8]
GWK91_05830: secretion system protein [K12510]
GWK91_15150: hypothetical protein [K12510]
GWK91_05825: type II secretion system F family protein [K12511]
GWK91_15155: pilus assembly protein TadB [K12511]
GWK91_08070: P-II family nitrogen regulator [K04751]
glnA (GWK91_04940): type I glutamate--ammonia ligase [K01915; EC 6.3.1.2]
GWK91_12265: sigma-54-dependent Fis family transcriptional regulator [K07714]
GWK91_05460: thiolase family protein [K00626; EC 2.3.1.9]
GWK91_10545: thiolase family protein [K00626; EC 2.3.1.9]
GWK91_11790: acetyl-CoA C-acetyltransferase [K00626; EC 2.3.1.9]
rpoN (GWK91_09855): RNA polymerase factor sigma-54 [K03092]
GWK91_15815: prepilin-type N-terminal cleavage/methylation domain-containing protein [K02650]
GWK91_06320: protein-glutamate O-methyltransferase CheR [K00575; EC 2.1.1.80]
GWK91_00815: chemotaxis protein [K03406]
GWK91_02370: methyl-accepting chemotaxis protein [K03406]
GWK91_02400: HAMP domain-containing protein [K03406]
GWK91_08880: HAMP domain-containing protein [K03406]
GWK91_10115: methyl-accepting chemotaxis protein [K03406]
GWK91_10135: HAMP domain-containing protein [K03406]
GWK91_10645: HAMP domain-containing protein [K03406]
GWK91_10985: HAMP domain-containing protein [K03406]
GWK91_11660: HAMP domain-containing protein [K03406]
GWK91_12240: hypothetical protein [K03406]
GWK91_12310: HAMP domain-containing protein [K03406]
GWK91_14280: chemotaxis protein [K03406]
GWK91_02390: chemotaxis protein CheW [K03408]
GWK91_04590: chemotaxis protein CheW [K03408]
GWK91_10990: chemotaxis protein CheW [K03408]
GWK91_02385: chemotaxis protein CheA [K03407; EC 2.7.13.3]
GWK91_02220: response regulator [K03413]
GWK91_02395: response regulator [K03413]
GWK91_04540: response regulator [K03413]
GWK91_04985: response regulator [K03413]
GWK91_04585: chemotaxis response regulator protein-glutamate methylesterase [K03412; EC 3.1.1.61, 3.5.1.44]
GWK91_09635: DctP family TRAP transporter solute-binding subunit [K11688]
glsA (GWK91_03845): glutaminase [K01425; EC 3.5.1.2]
GWK91_10310: HAMP domain-containing protein [K07718; EC 2.7.13.3]
GWK91_10305: response regulator [K07720]
GWK91_15620: low molecular weight phosphotyrosine protein phosphatase [K25307; EC 3.1.3.48]
GWK91_11635: UDP-N-acetylglucosamine 2-epimerase (non-hydrolyzing) [K01791; EC 5.1.3.14]
flgM (GWK91_10185): flagellar biosynthesis anti-sigma factor FlgM [K02398]
